One subsystem of AGORA2 Pseudomonas mendocina NBRC 14162, a genome-scale metabolic model of Pseudomonas mendocina NBRC 14162, version 2.01: 10 reactions and 13 genes.
Reactions are grouped by the subsystem they have in other AGORA2 strains.

- Muconolactone <-> 5-Oxo-4,5-dihydrofuran-2-acetate in the cytoplasm. 2-Oxo-2,5-dihydrofuran-5-acetate delta3-delat2-isomerase (EC 5.3.3.4), encoded by PME1_RS19850.
- 5-Oxo-4,5-dihydrofuran-2-acetate + Water -> 3-Oxoadipate + proton in the cytoplasm. 3-oxoadipate enol-lactone hydrolase (EC 3.1.1.24), encoded by PME1_RS07535 or PME1_RS19995.
- Protocatechuate + O2 -> 3-Carboxy-cis,cis-muconate + 2 proton in the cytoplasm. protocatechuate 3,4-dioxygenase (EC 1.13.11.3), encoded by PME1_RS19910 or PME1_RS19905.
- 2-Carboxy-2,5-dihydro-5-oxofuran-2-acetate <-> 3-Carboxy-cis,cis-muconate + proton in the cytoplasm. 2-Carboxy-2,5-dihydro-5-oxofuran-2-acetate lyase (decyclizing) (EC 5.5.1.2), encoded by PME1_RS19990.
- benzoate + proton + Nicotinamide adenine dinucleotide - reduced + O2 -> cis-1,2-dihydroxycyclohexa-3,5-diene-1-carboxylate + Nicotinamide adenine dinucleotide in the cytoplasm. benzoate 1,2-dioxygenase (EC 1.14.12.10), encoded by PME1_RS19940 or PME1_RS19935.
- cis-1,2-dihydroxycyclohexa-3,5-diene-1-carboxylate + Nicotinamide adenine dinucleotide -> Catechol + Carbon dioxide + proton + Nicotinamide adenine dinucleotide - reduced in the cytoplasm. 1,2-dihydrodihydroxybenzoate dehydrogenase (EC 1.3.1.25), encoded by PME1_RS19950.
- Catechol + O2 -> cis,cis-Muconate + proton in the cytoplasm. catechol 1,2-dioxygenase (EC 1.13.11.1), encoded by PME1_RS19855.
- cis,cis-Muconate + proton <-> mucolactone in the cytoplasm. muconate cycloisomerase (EC 5.5.1.1), encoded by PME1_RS19845.
- benzoate + proton + Nicotinamide adenine dinucleotide phosphate - reduced + O2 -> cis-1,2-dihydroxycyclohexa-3,5-diene-1-carboxylate + Nicotinamide adenine dinucleotide phosphate in the cytoplasm. Benzoate 1,2-dioxygenase, NADP (EC 1.14.12.10), encoded by PME1_RS19940 or PME1_RS19935.
- 2-Carboxy-2,5-dihydro-5-oxofuran-2-acetate + proton -> 5-Oxo-4,5-dihydrofuran-2-acetate + Carbon dioxide in the cytoplasm. 4-carboxymuconolactone decarboxylase (EC 4.1.1.44), encoded by PME1_RS20000 or PME1_RS05655.

Subsystem: Benzoate degradation